Citric Acid Cycle in an organism or community that the file does not name
Subsystem of SRR9274808.asm1 (Gibbons-Lab/2021_microbiome_course_data), a genome-scale metabolic model of an organism or community that the file does not name. It holds 13 reactions and 14 genes.
The model file names no subsystems; reactions are grouped by the subsystem or pathway that their identifiers have in BiGG, VMH, KEGG or MetaCyc, so a group may be only a fragment of its pathway.

reaction | equation | compartment | EC | gene rule | PMID
FRD | Flavin adenine dinucleotide reduced + Fumarate → Flavin adenine dinucleotide oxidized + Succinate | cytosol | 1.3.5.1 | k141_44_76 or (k141_44_76 and k141_44_77) | -
SUCOAS: Succinyl-CoA synthetase (ADP-forming) | ATP + Coenzyme A + Succinate ⇌ ADP + Phosphate + Succinyl-CoA | cytosol | 6.2.1.5 | k141_26_164 and k141_26_165 | -
FRD2: Fumarate reductase | Fumarate + Menaquinol 8 → Menaquinone 8 + Succinate | cytosol | - | k141_44_76 or (k141_44_76 and k141_44_77) | -
FRD3: Fumarate reductase | 2-Demethylmenaquinol 8 + Fumarate → 2-Demethylmenaquinone 8 + Succinate | cytosol | 1.3.99.1 | k141_44_76 or (k141_44_76 and k141_44_77) | -
MDH: Malate dehydrogenase | L-Malate + Nicotinamide adenine dinucleotide ⇌ H+ + Nicotinamide adenine dinucleotide - reduced + Oxaloacetate | cytosol | 1.1.1.299, 1.1.1.37 | k141_23_171 | -
CS: Citrate synthase | Acetyl-CoA + H2O + Oxaloacetate → Citrate + Coenzyme A + H+ | cytosol | 2.3.3.1, 2.3.3.16, 2.3.3.3 | k141_44_208 | -
ACONT: Aconitate hydratase | Citrate ⇌ Isocitrate | cytosol | 4.2.1.3 | k141_16_77 or k141_23_106 or (k141_16_77 and k141_16_78) | -
ACONTb: Aconitase (half-reaction B, Isocitrate hydro-lyase) | Cis-Aconitate + H2O ⇌ Isocitrate | cytosol | 4.2.1.3 | k141_16_77 or k141_23_106 | -
ICDHyr: Isocitrate dehydrogenase (NADP) | Isocitrate + Nicotinamide adenine dinucleotide phosphate ⇌ 2-Oxoglutarate + CO2 + Nicotinamide adenine dinucleotide phosphate - reduced | cytosol | 1.1.1.42 | k141_26_132 or k141_8_6 | -
AKGDH: 2-Oxogluterate dehydrogenase | 2-Oxoglutarate + Coenzyme A + Nicotinamide adenine dinucleotide → CO2 + Nicotinamide adenine dinucleotide - reduced + Succinyl-CoA | cytosol | 1.2.1.52, 1.2.4.2, 1.8.1.4, 2.3.1.61 | k141_2_158 | -
OXGDC: 2 oxoglutarate decarboxylase | 2-Oxoglutarate + H+ → CO2 + Succinic semialdehyde | cytosol | 4.1.1.71 | k141_42_4 | -
ACONTa: Aconitase (half-reaction A, Citrate hydro-lyase) | Citrate ⇌ Cis-Aconitate + H2O | cytosol | 4.2.1.3 | k141_16_77 or k141_23_106 | -
SUCD1: Succinate dehydrogenase | Flavin adenine dinucleotide reduced + Fumarate → Flavin adenine dinucleotide oxidized + Succinate | cytosol | 1.3.5.1 | k141_44_76 or k141_8_1 or (k141_44_76 and k141_44_77) | -